The Consensus Genome-Scale Metabolic Model of Yeast (hongzhonglu/digital_cell_course): Arginine and proline metabolism
Organism: Saccharomyces cerevisiae S288C
17 reactions and 12 genes.

reaction | equation | compartment | EC | gene rule | PMID
adenosylmethionine decarboxylase | H+ + S-adenosyl-L-methionine => carbon dioxide + S-adenosylmethioninamine | cytoplasm | 4.1.1.50 | SPE2 | 3087344
spermine synthase | S-adenosylmethioninamine + spermidine => 5'-S-methyl-5'-thioadenosine + H+ + spermine | cytoplasm | 2.5.1.22 | SPE4 | -
poylamine oxidase | H2O + oxygen + spermine => 3-aminopropanal + hydrogen peroxide + spermidine | cytoplasm | 1.5.3.17 | FMS1 | 12670477
deoxyhypusine synthase, cytosolic/mitochondrial | H2O [cytoplasm] + spermidine [cytoplasm] + ubiquinone-6 [mitochondrion] => 4-aminobutanal [cytoplasm] + trimethylenediamine [cytoplasm] + ubiquinol-6 [mitochondrion] | several | 2.5.1.46 | DYS1 | -
spermidine acetyltransferase | acetyl-CoA + spermidine => coenzyme A + H+ + N(1)-acetylspermidine | cytoplasm | - | - | -
diamine transaminase | acetyl-CoA + spermine => coenzyme A + H+ + N(1)-acetylspermine | cytoplasm | - | PAA1 | -
amidase | 4-guanidinobutanamide + H2O => 4-guanidinobutanoic acid + ammonium | cytoplasm | 6.3.5.7 | AMD2 or HER2 | -
Aminobutyraldehyde dehydrogenase | 4-aminobutanal + H2O + NAD => gamma-aminobutyrate + 2 H+ + NADH | mitochondrion | 1.2.1.5 | ALD4 | -
L-erythro-4-hydroxyglutamate:2-oxoglutarate aminotransferase | 2-oxoglutarate + erythro-4-hydroxy-L-glutamic acid => 4-hydroxy-2-oxoglutarate + L-glutamate | cytoplasm | 2.6.1.1 | AAT2 | -
glutamate 5-kinase | ATP + L-glutamate => ADP + L-gamma-glutamyl phosphate | cytoplasm | 2.7.2.11 | PRO1 | -
glutamate-5-semialdehyde dehydrogenase | H+ + L-gamma-glutamyl phosphate + NADPH => L-glutamic 5-semialdehyde + NADP(+) + phosphate | cytoplasm | 1.2.1.41 | PRO2 | -
L-glutamate 5-semialdehyde dehydratase | L-glutamic 5-semialdehyde <=> 1-pyrroline-5-carboxylate + H+ + H2O | cytoplasm | - | - | -
pyrroline-5-carboxylate reductase | 1-pyrroline-5-carboxylate + 2 H+ + NADPH => L-proline + NADP(+) | cytoplasm | 1.5.1.2 | PRO3 | -
L-erythro-4-hydroxyglutamate:2-oxoglutarate aminotransferase | 2-oxoglutarate + erythro-4-hydroxy-L-glutamic acid => 4-hydroxy-2-oxoglutarate + L-glutamate | peroxisome | 2.6.1.1 | AAT2 | -
L-1-pyrroline-3-hydroxy-5-carboxylate spontaneous conversion to L-4-hydroxyglutamate semialdehyde | 1-pyrroline-3-hydroxy-5-carboxylic acid + H+ + H2O => L-4-hydroxyglutamic semialdehyde | mitochondrion | - | - | -
R07420 | N-phosphocreatine => phosphate + creatinine | cytoplasm | - | - | -
ATP:L-arginine Nomega-phosphotransferase | ADP + H+ + N(omega)-phospho-L-arginine <=> ATP + L-arginine | cytoplasm | 2.7.3.3 | - | -

Genes: SPE2, AMD2, HER2, ALD4, DYS1, PRO1, PRO2, AAT2, FMS1, PRO3, SPE4, PAA1